One subsystem of Model Exported from COBRA Toolbox (emilpaulitz/PCM), a genome-scale metabolic model of an organism or community that the file does not name: 19 reactions and 10 genes.

reaction | equation | compartment | EC | gene rule | PMID
D-glycerate:NAD+ 2-oxidoreductase | Nicotinamide adenine dinucleotide - reduced + Hydroxypyruvate + 0.446751 prot_standard → Glycerate + Nicotinamide adenine dinucleotide | chloroplast | 1.1.1.26, 1.1.1.29, 1.1.1.81 | - | -
GCEA kinase | Adenosine 5-triphosphate + Glycerate + 0.334899 prot_G00258 → Adenosine 5-diphosphate + H+, proton + 3-Phosphoglycerate | chloroplast | 2.7.1.31 | ATTaz_0_1G71420 | -
RuBisCO | O2, oxygen + Ribulose 1,5-bisphosphate + 3 rubisco carboxylation/oxygenation constraint + 1.14905 prot_G00312 + 3.0458 prot_G01711 → 2 H+, proton + 3-Phosphoglycerate + 2-Phosphoglycolate | chloroplast | 4.1.1.39 | ATTaz_0_CG10450 and ATTaz_0_1G58910 | -
2-phosphoglycolate phosphohydrolase | H2O, water + 2-Phosphoglycolate + 0.0315963 prot_G01555 → Orthophosphate + Glycolate | chloroplast | 3.1.3.18 | ATTaz_0_5G36570 | -
RuBisCO | O2, oxygen + Ribulose 1,5-bisphosphate + 3 rubisco carboxylation/oxygenation constraint + 1.14932 prot_G01348 + 3.0458 prot_G01677 → 2 H+, proton + 3-Phosphoglycerate + 2-Phosphoglycolate | chloroplast | 4.1.1.39 | ATTaz_0_CG10660 and ATTaz_0_5G37900 | -
RuBisCO | O2, oxygen + Ribulose 1,5-bisphosphate + 3 rubisco carboxylation/oxygenation constraint + 1.15244 prot_G01434 + 3.0458 prot_G01614 → 2 H+, proton + 3-Phosphoglycerate + 2-Phosphoglycolate | chloroplast | 4.1.1.39 | ATTaz_0_CG10760 and ATTaz_0_5G37880 | -
RuBisCO | O2, oxygen + Ribulose 1,5-bisphosphate + 3 rubisco carboxylation/oxygenation constraint + 1.15461 prot_G01278 + 3.0458 prot_G01614 → 2 H+, proton + 3-Phosphoglycerate + 2-Phosphoglycolate | chloroplast | 4.1.1.39 | ATTaz_0_CG10760 and ATTaz_0_5G37890 | -
RuBisCO | O2, oxygen + Ribulose 1,5-bisphosphate + 3 rubisco carboxylation/oxygenation constraint + 1.14932 prot_G01348 + 3.0458 prot_G01614 → 2 H+, proton + 3-Phosphoglycerate + 2-Phosphoglycolate | chloroplast | 4.1.1.39 | ATTaz_0_CG10760 and ATTaz_0_5G37900 | -
RuBisCO | O2, oxygen + Ribulose 1,5-bisphosphate + 3 rubisco carboxylation/oxygenation constraint + 1.15244 prot_G01434 + 3.0458 prot_G01655 → 2 H+, proton + 3-Phosphoglycerate + 2-Phosphoglycolate | chloroplast | 4.1.1.39 | ATTaz_0_CG10810 and ATTaz_0_5G37880 | -
RuBisCO | O2, oxygen + Ribulose 1,5-bisphosphate + 3 rubisco carboxylation/oxygenation constraint + 1.15461 prot_G01278 + 3.0458 prot_G01655 → 2 H+, proton + 3-Phosphoglycerate + 2-Phosphoglycolate | chloroplast | 4.1.1.39 | ATTaz_0_CG10810 and ATTaz_0_5G37890 | -
RuBisCO | O2, oxygen + Ribulose 1,5-bisphosphate + 3 rubisco carboxylation/oxygenation constraint + 1.14932 prot_G01348 + 3.0458 prot_G01655 → 2 H+, proton + 3-Phosphoglycerate + 2-Phosphoglycolate | chloroplast | 4.1.1.39 | ATTaz_0_CG10810 and ATTaz_0_5G37900 | -
RuBisCO | O2, oxygen + Ribulose 1,5-bisphosphate + 3 rubisco carboxylation/oxygenation constraint + 1.14905 prot_G00312 + 3.0458 prot_G01677 → 2 H+, proton + 3-Phosphoglycerate + 2-Phosphoglycolate | chloroplast | 4.1.1.39 | ATTaz_0_CG10660 and ATTaz_0_1G58910 | -
RuBisCO | O2, oxygen + Ribulose 1,5-bisphosphate + 3 rubisco carboxylation/oxygenation constraint + 1.14905 prot_G00312 + 3.0458 prot_G01614 → 2 H+, proton + 3-Phosphoglycerate + 2-Phosphoglycolate | chloroplast | 4.1.1.39 | ATTaz_0_CG10760 and ATTaz_0_1G58910 | -
RuBisCO | O2, oxygen + Ribulose 1,5-bisphosphate + 3 rubisco carboxylation/oxygenation constraint + 1.14905 prot_G00312 + 3.0458 prot_G01655 → 2 H+, proton + 3-Phosphoglycerate + 2-Phosphoglycolate | chloroplast | 4.1.1.39 | ATTaz_0_CG10810 and ATTaz_0_1G58910 | -
RuBisCO | O2, oxygen + Ribulose 1,5-bisphosphate + 3 rubisco carboxylation/oxygenation constraint + 1.15244 prot_G01434 + 3.0458 prot_G01711 → 2 H+, proton + 3-Phosphoglycerate + 2-Phosphoglycolate | chloroplast | 4.1.1.39 | ATTaz_0_CG10450 and ATTaz_0_5G37880 | -
RuBisCO | O2, oxygen + Ribulose 1,5-bisphosphate + 3 rubisco carboxylation/oxygenation constraint + 1.15461 prot_G01278 + 3.0458 prot_G01711 → 2 H+, proton + 3-Phosphoglycerate + 2-Phosphoglycolate | chloroplast | 4.1.1.39 | ATTaz_0_CG10450 and ATTaz_0_5G37890 | -
RuBisCO | O2, oxygen + Ribulose 1,5-bisphosphate + 3 rubisco carboxylation/oxygenation constraint + 1.14932 prot_G01348 + 3.0458 prot_G01711 → 2 H+, proton + 3-Phosphoglycerate + 2-Phosphoglycolate | chloroplast | 4.1.1.39 | ATTaz_0_CG10450 and ATTaz_0_5G37900 | -
RuBisCO | O2, oxygen + Ribulose 1,5-bisphosphate + 3 rubisco carboxylation/oxygenation constraint + 1.15244 prot_G01434 + 3.0458 prot_G01677 → 2 H+, proton + 3-Phosphoglycerate + 2-Phosphoglycolate | chloroplast | 4.1.1.39 | ATTaz_0_CG10660 and ATTaz_0_5G37880 | -
RuBisCO | O2, oxygen + Ribulose 1,5-bisphosphate + 3 rubisco carboxylation/oxygenation constraint + 1.15461 prot_G01278 + 3.0458 prot_G01677 → 2 H+, proton + 3-Phosphoglycerate + 2-Phosphoglycolate | chloroplast | 4.1.1.39 | ATTaz_0_CG10660 and ATTaz_0_5G37890 | -

Subsystem: MetaCyc:photorespiration III